Glycerophospholipid metabolism in Simkania negevensis Z
Subsystem of KBase model GCF_000237205.1, a genome-scale metabolic model of Simkania negevensis Z. It holds 50 reactions and 11 genes.
The model file names no subsystems; reactions are grouped by the subsystem or pathway that their identifiers have in BiGG, VMH, KEGG or MetaCyc, so a group may be only a fragment of its pathway.

1. Glycerophosphodiester phosphodiesterase (Glycerophosphoglycerol) (rxn08669_c0), EC 3.1.4.46
   H2O + Glycerophosphoglycerol → H+ + Glycerol-3-phosphate + Glycerol  (cytosol)
   Genes: SNE_RS09870

2. sn-Glycerol-3-phosphate:NADP+ 2-oxidoreductase (rxn00612_c0), EC 1.1.1.94
   NADP + Glycerol-3-phosphate ⇌ NADPH + H+ + Glycerone-phosphate  (cytosol)
   Genes: SNE_RS01700
   KEGG R00844

3. sn-Glycerol-3-phosphate:NAD+ 2-oxidoreductase (rxn00611_c0), EC 1.1.1.8, 1.1.1.94
   NAD + Glycerol-3-phosphate ⇌ NADH + H+ + Glycerone-phosphate  (cytosol)
   Genes: SNE_RS01700
   KEGG R00842

4. sn-Glycerol-3-phosphate:(acceptor) 2-oxidoreductase (rxn00616_c0), EC 1.1.5.3, 1.1.99.5
   FAD + H+ + Glycerol-3-phosphate ⇌ Glycerone-phosphate + FADH2  (cytosol)
   Genes: SNE_RS07075
   KEGG R00848

5. glycerol-3-phosphate acyltransferase (C18:0) (rxn08551_c0), EC 2.3.1.15
   H+ + Glycerol-3-phosphate + Octadecanoyl-ACP → ACP + 1-octadecanoyl-sn-glycerol 3-phosphate  (cytosol)
   Genes: SNE_RS09470

6. 1-octadecanoyl-sn-glycerol 3-phosphate O-acyltransferase (n-C18:0) (rxn08088_c0), EC 2.3.1.51
   2 H+ + Octadecanoyl-ACP + 1-octadecanoyl-sn-glycerol 3-phosphate → ACP + 1,2-dioctadecanoyl-sn-glycerol 3-phosphate  (cytosol)
   Genes: SNE_RS11010

7. CDP-diacylglycerol synthetase (n-C18:0) (rxn08311_c0), EC 2.7.7.41
   CTP + 1,2-dioctadecanoyl-sn-glycerol 3-phosphate ⇌ PPi + H+ + CDP-1,2-dioctadecanoylglycerol  (cytosol)
   Genes: SNE_RS12485

8. Phosphatidylserine syntase (n-C18:0) (rxn09210_c0), EC 2.7.8.8
   L-Serine + CDP-1,2-dioctadecanoylglycerol → CMP + 2 H+ + phosphatidylserine dioctadecanoyl  (cytosol)
   Genes: SNE_RS08510

9. Phosphatidylserine decarboxylase (n-C18:0) (rxn09202_c0), EC 4.1.1.65
   2 H+ + phosphatidylserine dioctadecanoyl ⇌ CO2 + phosphatidylethanolamine dioctadecanoyl  (cytosol)
   Genes: SNE_RS01630

10. Phosphatidylglycerol synthase (n-C18:0) (rxn09113_c0), EC 2.7.8.5
   Glycerol-3-phosphate + CDP-1,2-dioctadecanoylglycerol ⇌ CMP + Phosphatidylglycerophosphate dioctadecanoyl  (cytosol)
   Genes: SNE_RS09300 and SNE_RS11205

11. phosphatidylglycerol phosphate phosphatase (n-C18:0) (rxn09106_c0), EC 3.1.3.27
   H2O + Phosphatidylglycerophosphate dioctadecanoyl → Phosphate + H+ + Phosphatidylglycerol dioctadecanoyl  (cytosol)

12. Phosphatidylglycerol synthase (n-C16:0) (rxn09111_c0), EC 2.7.8.5
   Glycerol-3-phosphate + CDP-1,2-dihexadecanoylglycerol ⇌ CMP + Phosphatidylglycerophosphate dihexadecanoyl  (cytosol)
   Genes: SNE_RS09300 and SNE_RS11205

13. Phosphatidylglycerol synthase (n-C18:1) (rxn09114_c0), EC 2.7.8.5
   Glycerol-3-phosphate + CDP-1,2-dioctadec-11-enoylglycerol ⇌ CMP + Phosphatidylglycerophosphate dioctadec-11-enoyl  (cytosol)
   Genes: SNE_RS09300 and SNE_RS11205

14. glycerol-3-phosphate acyltransferase (C12:0) (rxn08546_c0), EC 2.3.1.15
   Glycerol-3-phosphate + Dodecanoyl-ACP → ACP + 1-dodecanoyl-sn-glycerol 3-phosphate  (cytosol)
   Genes: SNE_RS09470

15. 1-tetradecanoyl-sn-glycerol 3-phosphate O-acyltransferase (n-C12:0) (rxn08083_c0), EC 2.3.1.51
   H+ + Dodecanoyl-ACP + 1-dodecanoyl-sn-glycerol 3-phosphate → ACP + 1,2-didodecanoyl-sn-glycerol 3-phosphate  (cytosol)
   Genes: SNE_RS11010

16. CDP-diacylglycerol synthetase (n-C12:0) (rxn08306_c0), EC 2.7.7.41
   CTP + 1,2-didodecanoyl-sn-glycerol 3-phosphate ⇌ PPi + H+ + CDP-1,2-didodecanoylglycerol  (cytosol)
   Genes: SNE_RS12485

17. Phosphatidylserine syntase (n-C12:0) (rxn09205_c0), EC 2.7.8.8
   L-Serine + CDP-1,2-didodecanoylglycerol → CMP + 2 H+ + phosphatidylserine didodecanoyl  (cytosol)
   Genes: SNE_RS08510

18. Phosphatidylserine decarboxylase (n-C12:0) (rxn09197_c0), EC 4.1.1.65
   2 H+ + phosphatidylserine didodecanoyl ⇌ CO2 + phosphatidylethanolamine didodecanoyl  (cytosol)
   Genes: SNE_RS01630

19. Phosphatidylglycerol synthase (n-C12:0) (rxn09108_c0), EC 2.7.8.5
   Glycerol-3-phosphate + CDP-1,2-didodecanoylglycerol ⇌ CMP + Phosphatidylglycerophosphate didodecanoyl  (cytosol)
   Genes: SNE_RS09300 and SNE_RS11205

20. glycerol-3-phosphate acyltransferase (C14:0) (rxn08547_c0), EC 2.3.1.15
   Glycerol-3-phosphate + Myristoyl-ACP → ACP + 1-tetradecanoyl-sn-glycerol 3-phosphate  (cytosol)
   Genes: SNE_RS09470

21. 1-tetradecanoyl-sn-glycerol 3-phosphate O-acyltransferase (n-C14:0) (rxn08084_c0), EC 2.3.1.51
   H+ + Myristoyl-ACP + 1-tetradecanoyl-sn-glycerol 3-phosphate → ACP + 1,2-ditetradecanoyl-sn-glycerol 3-phosphate  (cytosol)
   Genes: SNE_RS11010

22. CDP-diacylglycerol synthetase (n-C14:0) (rxn08307_c0), EC 2.7.7.41
   CTP + 1,2-ditetradecanoyl-sn-glycerol 3-phosphate ⇌ PPi + H+ + CDP-1,2-ditetradecanoylglycerol  (cytosol)
   Genes: SNE_RS12485

23. Phosphatidylserine syntase (n-C14:0) (rxn09206_c0), EC 2.7.8.8
   L-Serine + CDP-1,2-ditetradecanoylglycerol → CMP + 2 H+ + phosphatidylserine ditetradecanoyl  (cytosol)
   Genes: SNE_RS08510

24. Phosphatidylserine decarboxylase (n-C14:0) (rxn09198_c0), EC 4.1.1.65
   2 H+ + phosphatidylserine ditetradecanoyl ⇌ CO2 + phosphatidylethanolamine ditetradecanoyl  (cytosol)
   Genes: SNE_RS01630

25. Phosphatidylglycerol synthase (n-C14:0) (rxn09109_c0), EC 2.7.8.5
   Glycerol-3-phosphate + CDP-1,2-ditetradecanoylglycerol ⇌ CMP + Phosphatidylglycerophosphate ditetradecanoyl  (cytosol)
   Genes: SNE_RS11205 and SNE_RS09300

26. glycerol-3-phosphate acyltransferase (C18:1) (rxn08552_c0), EC 2.3.1.15
   2 H+ + Glycerol-3-phosphate + Octadecenoyl-ACP → ACP + 1-octadec-11-enoyl-sn-glycerol 3-phosphate  (cytosol)
   Genes: SNE_RS09470

27. 1-octadec-7-enoyl-sn-glycerol 3-phosphate O-acyltransferase (n-C18:1) (rxn08089_c0), EC 2.3.1.51
   H+ + Octadecenoyl-ACP + 1-octadec-11-enoyl-sn-glycerol 3-phosphate → ACP + 1,2-dioctadec-11-enoyl-sn-glycerol 3-phosphate  (cytosol)
   Genes: SNE_RS11010

28. CDP-diacylglycerol synthetase (n-C18:1) (rxn08312_c0), EC 2.7.7.41
   CTP + 1,2-dioctadec-11-enoyl-sn-glycerol 3-phosphate ⇌ PPi + H+ + CDP-1,2-dioctadec-11-enoylglycerol  (cytosol)
   Genes: SNE_RS12485

29. Phosphatidylserine syntase (n-C18:1) (rxn09211_c0), EC 2.7.8.8
   L-Serine + CDP-1,2-dioctadec-11-enoylglycerol → CMP + 2 H+ + phosphatidylserine dioctadec-11-enoyl  (cytosol)
   Genes: SNE_RS08510

30. Phosphatidylserine decarboxylase (n-C18:1) (rxn09203_c0), EC 4.1.1.65
   2 H+ + phosphatidylserine dioctadec-11-enoyl ⇌ CO2 + phosphatidylethanolamine dioctadec-11-enoyl  (cytosol)
   Genes: SNE_RS01630

31. Phosphatidylglycerol synthase (n-C14:1) (rxn09110_c0), EC 2.7.8.5
   Glycerol-3-phosphate + CDP-1,2-ditetradec-7-enoylglycerol ⇌ CMP + Phosphatidylglycerophosphate ditetradec-7-enoyl  (cytosol)
   Genes: SNE_RS11205 and SNE_RS09300

32. CTP:sn-glycerol-3-phosphate cytidylyltransferase (rxn00621_c0), EC 2.7.7.39
   CTP + Glycerol-3-phosphate ⇌ PPi + CDPglycerol  (cytosol)
   Genes: SNE_RS10530
   KEGG R00856

33. glycerol-3-phosphate acyltransferase (C14:1) (rxn08548_c0), EC 2.3.1.15
   2 H+ + Glycerol-3-phosphate + Tetradecenoyl-ACP → ACP + 1-tetradec-7-enoyl-sn-glycerol 3-phosphate  (cytosol)
   Genes: SNE_RS09470

34. 1-tetradec-7-enoyl-sn-glycerol 3-phosphate O-acyltransferase (n-C14:1) (rxn08085_c0), EC 2.3.1.51
   H+ + Tetradecenoyl-ACP + 1-tetradec-7-enoyl-sn-glycerol 3-phosphate → ACP + 1,2-ditetradec-7-enoyl-sn-glycerol 3-phosphate  (cytosol)
   Genes: SNE_RS11010

35. CDP-diacylglycerol synthetase (n-C14:1) (rxn08308_c0), EC 2.7.7.41
   CTP + 1,2-ditetradec-7-enoyl-sn-glycerol 3-phosphate ⇌ PPi + H+ + CDP-1,2-ditetradec-7-enoylglycerol  (cytosol)
   Genes: SNE_RS12485

36. Phosphatidylserine syntase (n-C14:1) (rxn09207_c0), EC 2.7.8.8
   L-Serine + CDP-1,2-ditetradec-7-enoylglycerol → CMP + 2 H+ + phosphatidylserine ditetradec-7-enoyl  (cytosol)
   Genes: SNE_RS08510

37. Phosphatidylserine decarboxylase (n-C14:1) (rxn09199_c0), EC 4.1.1.65
   2 H+ + phosphatidylserine ditetradec-7-enoyl ⇌ CO2 + phosphatidylethanolamine ditetradec-7-enoyl  (cytosol)
   Genes: SNE_RS01630

38. glycerol-3-phosphate acyltransferase (C16:1) (rxn08550_c0), EC 2.3.1.15
   2 H+ + Glycerol-3-phosphate + Hexadecenoyl-ACP → ACP + 1-hexadec-9-enoyl-sn-glycerol 3-phosphate  (cytosol)
   Genes: SNE_RS09470

39. 1-hexadec-7-enoyl-sn-glycerol 3-phosphate O-acyltransferase (n-C16:1) (rxn08087_c0), EC 2.3.1.51
   H+ + Hexadecenoyl-ACP + 1-hexadec-9-enoyl-sn-glycerol 3-phosphate → ACP + 1,2-dihexadec-9-enoyl-sn-glycerol 3-phosphate  (cytosol)
   Genes: SNE_RS11010

40. CDP-diacylglycerol synthetase (n-C16:1) (rxn08310_c0), EC 2.7.7.41
   CTP + 1,2-dihexadec-9-enoyl-sn-glycerol 3-phosphate ⇌ PPi + H+ + CDP-1,2-dihexadec-9-enoylglycerol  (cytosol)
   Genes: SNE_RS12485

41. Phosphatidylserine syntase (n-C16:1) (rxn09209_c0), EC 2.7.8.8
   L-Serine + CDP-1,2-dihexadec-9-enoylglycerol → CMP + 2 H+ + phosphatidylserine dihexadec-9-enoyl  (cytosol)
   Genes: SNE_RS08510

42. Phosphatidylserine decarboxylase (n-C16:1) (rxn09201_c0), EC 4.1.1.65
   2 H+ + phosphatidylserine dihexadec-9-enoyl ⇌ CO2 + phosphatidylethanolamine dihexadec-9enoyl  (cytosol)
   Genes: SNE_RS01630

43. Phosphatidylglycerol synthase (n-C16:1) (rxn09112_c0), EC 2.7.8.5
   Glycerol-3-phosphate + CDP-1,2-dihexadec-9-enoylglycerol ⇌ CMP + Phosphatidylglycerophosphate dihexadec-9-enoyl  (cytosol)
   Genes: SNE_RS11205 and SNE_RS09300

44. glycerol-3-phosphate acyltransferase (C16:0) (rxn08549_c0), EC 2.3.1.15
   2 H+ + Glycerol-3-phosphate + Palmitoyl-ACP → ACP + 1-hexadecanoyl-sn-glycerol 3-phosphate  (cytosol)
   Genes: SNE_RS09470

45. 1-hexadecanoyl-sn-glycerol 3-phosphate O-acyltransferase (n-C16:0) (rxn08086_c0), EC 2.3.1.51
   H+ + Palmitoyl-ACP + 1-hexadecanoyl-sn-glycerol 3-phosphate → ACP + 1,2-dihexadecanoyl-sn-glycerol 3-phosphate  (cytosol)
   Genes: SNE_RS11010

46. CDP-diacylglycerol synthetase (n-C16:0) (rxn08309_c0), EC 2.7.7.41
   CTP + 1,2-dihexadecanoyl-sn-glycerol 3-phosphate ⇌ PPi + H+ + CDP-1,2-dihexadecanoylglycerol  (cytosol)
   Genes: SNE_RS12485

47. Phosphatidylserine syntase (n-C16:0) (rxn09208_c0), EC 2.7.8.8
   L-Serine + CDP-1,2-dihexadecanoylglycerol → CMP + 2 H+ + phosphatidylserine dihexadecanoyl  (cytosol)
   Genes: SNE_RS08510

48. Phosphatidylserine decarboxylase (n-C16:0) (rxn09200_c0), EC 4.1.1.65
   2 H+ + phosphatidylserine dihexadecanoyl ⇌ CO2 + phosphatidylethanolamine dihexadecanoyl  (cytosol)
   Genes: SNE_RS01630

49. sn-Glycero-3-phosphocholine glycerophosphohydrolase (rxn00758_c0), EC 3.1.4.2, 3.1.4.46
   H2O + Glycerophosphocholine → H+ + Glycerol-3-phosphate + Choline  (cytosol)
   Genes: SNE_RS09870
   KEGG R01030

50. sn-Glycero-3-phosphoethanolamine glycerophosphohydrolase (rxn01073_c0), EC 3.1.4.2, 3.1.4.46
   H2O + Glycerophosphoethanolamine → H+ + Glycerol-3-phosphate + Aminoethanol  (cytosol)
   Genes: SNE_RS09870
   KEGG R01470